Oxidative Phosphorylation in an organism or community that the file does not name
Subsystem of W289_S348.asm1 (Gibbons-Lab/2023_cdiff_venturelli), a genome-scale metabolic model of an organism or community that the file does not name. It holds 10 reactions and 11 genes.
The model file names no subsystems; reactions are grouped by the subsystem or pathway that their identifiers have in BiGG, VMH, KEGG or MetaCyc, so a group may be only a fragment of its pathway.

1. Calcium transport via ABC system (CA2abc), EC 3.6.3.8
   ATP [cytosol] + Calcium [extracellular space] + H2O [cytosol] -> ADP [cytosol] + Calcium [cytosol] + H+ [cytosol] + Phosphate [cytosol]
   Genes: W289_S348_k141_11_198 or W289_S348_k141_11_5 or W289_S348_k141_34_221 or W289_S348_k141_60_15

2. Cytochrome oxidase bo3 (ubiquinol-8: 4 protons) (periplasm) (CYTBO3_4pp)
   4 H+ [cytosol] + 0.5 O2 [cytosol] + Ubiquinol-8 [cytosol] -> H2O [cytosol] + 4 H+ [periplasm] + Ubiquinone-8 [cytosol]

3. Cytochrome c oxidase aa3  2 protons1 electron    periplasm (CYTCAA3pp)
   2 Ferrocytochrome c C42H53FeN8O6S2 [cytosol] + 2 H+ [cytosol] + 0.5 O2 [cytosol] -> 2 Ferricytochrome c C42H52FeN8O6S2 [cytosol] + H2O [cytosol] + 2 H+ [periplasm]

4. L-Lactate dehydrogenase (ubiquinone) (L_LACD2), EC 1.1.2.3
   L-Lactate + Ubiquinone-8 -> Pyruvate + Ubiquinol-8  (cytosol)
   Genes: W289_S348_k141_34_339 or W289_S348_k141_6_212

5. Thioredoxin reductase (NADPH) (TRDR), EC 1.6.4.5, 1.8.1.9
   H+ + NADPH + Oxidized thioredoxin -> NADP+ + Reduced thioredoxin  (cytosol)
   Genes: W289_S348_k141_11_60 or W289_S348_k141_34_372 or W289_S348_k141_42_37

6. Nitrate reductase (Ubiquinol-8) (NO3R1)
   2 H+ [cytosol] + Nitrate [cytosol] + Ubiquinol-8 [cytosol] -> H2O [cytosol] + 2 H+ [extracellular space] + Nitrite [cytosol] + Ubiquinone-8 [cytosol]

7. Nitrite Reductase (NADH) (NTRIR2x), EC 1.7.1.15, 1.7.1.4
   5 H+ + 3 NADH + Nitrite -> 2 H2O + 3 NAD+ + Ammonium  (cytosol)
   Genes: W289_S348_k141_34_294 or W289_S348_k141_44_12

8. L-Lactate dehydrogenase (menaquinone) (L_LACD3), EC 1.1.2.3
   L-Lactate + Menaquinone 8 -> Menaquinol 8 + Pyruvate  (cytosol)
   Genes: W289_S348_k141_6_212

9. Quinol monooxygenase (menaquinol 8) (QMO3)
   Menaquinol 8 + 2 O2 -> 2 H+ + Menaquinone 8 + 2 Superoxide anion  (cytosol)

10. Trithionate Reductase (TTONR1pp)
   Menaquinol 8 [cytosol] + Trithionate [periplasm] -> 4 H+ [cytosol] + Menaquinone 8 [cytosol] + Sulfite [periplasm] + Thiosulfate [periplasm]

Genes: W289_S348_k141_11_198, W289_S348_k141_11_5, W289_S348_k141_34_221, W289_S348_k141_60_15, W289_S348_k141_34_339, W289_S348_k141_6_212, W289_S348_k141_34_294, W289_S348_k141_44_12, W289_S348_k141_11_60, W289_S348_k141_34_372, W289_S348_k141_42_37